ecModel (SysBioChalmers/EnzymeConstrained_humanModels): Exchange reactions
Organism: Homo sapiens
570 reactions.
The model file names no subsystems; reactions are grouped by the subsystem or pathway that their identifiers have in BiGG, VMH, KEGG or MetaCyc, so a group may be only a fragment of its pathway.

Boundary reactions, extracellular, enters the system: benzo[a]pyrene; naphthalene; aflatoxin B1; trichloroethene; bromobenzene; 7,12-dimethylbenz[a]anthracene; 4-(n-nitrosomethylamino)-1-(3-pyridyl)-1-butanone; 1-nitronaphthalene; 1,1-dichloroethylene; 1,2-dibromoethane; chylomicron; VLDL; HDL; chylomicron remnant; VLDL remnant; HDL remnant; LDL remnant; propanoate; butyrate; valeric acid; hexanoic acid; heptylic acid; octanoic acid; nonanoic acid; decanoic acid; undecylic acid; NEFA blood pool in; glucose; linoleate; linolenate; histidine; isoleucine; leucine; lysine; methionine; phenylalanine; threonine; tryptophan; valine; H2O; O2; alanine; asparagine; glutamine; tyrosine; cysteine; arginine; glycine; proline; serine; aspartate; glutamate; Pi; NH3; sulfate; urate; Fe2+; Na+; HCO3-; H+; zinc; K+; Ca2+; choline; glycerol; acetate; ornithine; sulfite; 4-aminobutyrate; dopamine; noradrenaline; 5-hydroxy-L-tryptophan; adrenaline; Fe3+; D-aspartate; D-alanine; ethanol; 5-formyl-THF; PNP; lactose; 1-methylnicotinamide; thiamin-P; thiamin-PPP; heme; dihydroneopterin; biotin; biocytin; heparan sulfate proteoglycan; keratan sulfate I; keratan sulfate I, degradation product 1; keratan sulfate II (core 2-linked); keratan sulfate II (core 4-linked); chondroitin sulfate A (GalNAc4S-GlcA) proteoglycan; chondroitin sulfate B - dermatan sulfate (IdoA2S-GalNAc4S) proteoglycan; chondroitin sulfate C (GalNAc6S-GlcA) proteoglycan; chondroitin sulfate D (GlcNAc6S-GlcA2S) proteoglycan; chondroitin sulfate E (GalNAc4,6diS-GlcA) proteoglycan; hyaluronate; hyaluronan biosynthesis, precursor 1; de-Fuc form of PA6; PA6; n2m2nmasn; estradiol-17beta 3-glucuronide; acetoacetate; pyruvate; (R)-3-hydroxybutanoate; L-lactate; D-lactate; mannose; fructose; galactose; ADP-ribose; nicotinate; riboflavin; pantothenate; folate; retinol; iodide; nitrite; chloride; alpha-tocopherol; alpha-tocotrienol; gamma-tocopherol; gamma-tocotrienol; ITP; dITP; ascorbate; thiamin; hydrogen-cyanide; homoserine; lepidimoide; leukotriene F4; oxalate; chitin-component; lipoic acid; glucosamine; selenate; 2-acetyl-1-alkyl-sn-glycero-3-phosphocholine; 1-organyl-2-lyso-sn-glycero-3-phosphocholine; citrulline; D-xylose; 10-formyl-THF; 10-formyl-THF-glu(5); 10-formyl-THF-glu(6); 10-formyl-THF-glu(7); calcidiol; 2-hydroxybutyrate; L-dopa; cGMP; 5alpha-dihydrotestosterone-glucuronide.
Boundary reactions, extracellular, enters the system: pentaglutamyl-folate(DHF); 5-methyl-THF; pentaglutamyl-folate(THF); hexaglutamyl-folate(DHF); hexaglutamyl-folate(THF); heptaglutamyl-folate(DHF); heptaglutamyl-folate(THF); acetone; N-acetylglucosamine; acetylcholine; adenine; adenosine; ADP; ADP-ribose-2-phosphate; 1-alkyl-2-lysoglycerol-3-phosphocholine; AKG; beta-alanine; AMP; androsterone-glucuronide; antipyrine; (+)-alpha-pinene; 20alpha-hydroxy-4-pregnen-3-one; aquacob(III)alamin; L-arabinose; bilirubin-bisglucuronoside; bilirubin-monoglucuronoside; bilirubin; cAMP; beta-carotene; cys-gly; cholate; glycocholate; taurocholate; glycochenodeoxycholate; taurochenodeoxycholate; cholesterol; citrate; CMP; coumarin; creatine; cytosine; L-carnitine; cortisol; cytidine; deoxycytidine; deoxyadenosine; debrisoquin; deoxyguanosine; dehydroascorbic acid; dehydroepiandrosterone sulfate; dihydrofolate; digalactosylceramidesulfate; deoxyinosine; deoxyuridine; 16-glucuronide-estriol; estrone-glucuronide; estrone 3-sulfate; formate; 6-deoxy-L-galactose; (5-L-glutamyl)-L-amino acid; GDP; betaine; GMP; GQ1b; guanosine; GSSG; GSH; GTP; guanine; H2O2; hypoxanthine; IDP; IMP; inositol; inosine; cystine; leukotriene A4; leukotriene B4; leukotriene C4; LTD4; leukotriene E4; limonene; maltose; maltotriose; NAD+; NADP+; nicotinamide; nifedipine; O2-; hydroxide; D-proline; prostaglandin D2; prostaglandin E1; prostaglandin E2; prostaglandin F2alpha; retinoate; D-serine; sphingosylphosphorylcholine; sphingosine-1-phosphate; serotonin; starch structure 1; starch structure 2; succinate; sucrose; D-tagatose; taurine; paclitaxel; thiocyanate; THF; thymine; thymidine; thyroxine; tolbutamide; trehalose; triiodothyronine; testosterone glucuronide; thiosulfate; UDP; UMP; uracil; urea; uridine; UTP; vitamin D2; vitamin D3; galactosylglycerol; maltodecaose; XTP; ADP-glucose; ADP-mannose; D-ribulose; creatinine; 4-nitrophenyl-phosphate; 5-L-gamma-glutamyl; agmatine; D-glucitol; orotate; spermine dialdehyde; homovanillate; spermine.
Boundary reactions, extracellular, leaves the system: VLDL; HDL; chylomicron remnant; VLDL remnant; HDL remnant; LDL remnant; CO2; benzo[a]pyrene; naphthalene; aflatoxin B1; trichloroethene; bromobenzene; 7,12-dimethylbenz[a]anthracene; 4-(n-nitrosomethylamino)-1-(3-pyridyl)-1-butanone; 1-nitronaphthalene; 1,1-dichloroethylene; 1,2-dibromoethane; propanoate; butyrate; valeric acid; hexanoic acid; heptylic acid; octanoic acid; nonanoic acid; decanoic acid; undecylic acid; NEFA blood pool in; glucose; H2O; alanine; asparagine; glutamine; tyrosine; cysteine; arginine; glycine; proline; serine; aspartate; glutamate; Pi; NH3; sulfate; urate; Fe2+; Na+; HCO3-; H+; zinc; K+; Ca2+; choline; glycerol; acetate; ornithine; sulfite; 4-aminobutyrate; dopamine; noradrenaline; 5-hydroxy-L-tryptophan; adrenaline; Fe3+; D-aspartate; D-alanine; ethanol; 5-formyl-THF; PNP; lactose; 1-methylnicotinamide; thiamin-P; thiamin-PPP; heme; dihydroneopterin; biotin; biocytin; heparan sulfate proteoglycan; keratan sulfate I; keratan sulfate I, degradation product 1; keratan sulfate II (core 2-linked); keratan sulfate II (core 4-linked); chondroitin sulfate A (GalNAc4S-GlcA) proteoglycan; chondroitin sulfate B - dermatan sulfate (IdoA2S-GalNAc4S) proteoglycan; chondroitin sulfate C (GalNAc6S-GlcA) proteoglycan; chondroitin sulfate D (GlcNAc6S-GlcA2S) proteoglycan; chondroitin sulfate E (GalNAc4,6diS-GlcA) proteoglycan; hyaluronate; hyaluronan biosynthesis, precursor 1; de-Fuc form of PA6; PA6; n2m2nmasn; estradiol-17beta 3-glucuronide; acetoacetate; pyruvate; (R)-3-hydroxybutanoate; L-lactate; D-lactate; mannose; fructose; galactose; ADP-ribose; nicotinate; riboflavin; pantothenate; folate; retinol; iodide; nitrite; chloride; alpha-tocopherol; alpha-tocotrienol; gamma-tocopherol; gamma-tocotrienol; ITP; dITP; ascorbate; thiamin; hydrogen-cyanide; homoserine; lepidimoide; leukotriene F4; oxalate; chitin-component; lipoic acid; glucosamine; selenate; 2-acetyl-1-alkyl-sn-glycero-3-phosphocholine; 1-organyl-2-lyso-sn-glycero-3-phosphocholine; citrulline; D-xylose; 10-formyl-THF; 10-formyl-THF-glu(5); 10-formyl-THF-glu(6); 10-formyl-THF-glu(7); calcidiol; 2-hydroxybutyrate; L-dopa; cGMP; 5alpha-dihydrotestosterone-glucuronide; pentaglutamyl-folate(DHF); 5-methyl-THF; pentaglutamyl-folate(THF); hexaglutamyl-folate(DHF); hexaglutamyl-folate(THF); heptaglutamyl-folate(DHF); heptaglutamyl-folate(THF); acetone; N-acetylglucosamine; acetylcholine; adenine; adenosine.
Boundary reactions, extracellular, leaves the system: ADP; ADP-ribose-2-phosphate; 1-alkyl-2-lysoglycerol-3-phosphocholine; AKG; beta-alanine; AMP; androsterone-glucuronide; antipyrine; (+)-alpha-pinene; 20alpha-hydroxy-4-pregnen-3-one; aquacob(III)alamin; L-arabinose; bilirubin-bisglucuronoside; bilirubin-monoglucuronoside; bilirubin; cAMP; beta-carotene; cys-gly; cholate; glycocholate; taurocholate; glycochenodeoxycholate; taurochenodeoxycholate; cholesterol; citrate; CMP; coumarin; creatine; cytosine; L-carnitine; cortisol; cytidine; deoxycytidine; deoxyadenosine; debrisoquin; deoxyguanosine; dehydroascorbic acid; dehydroepiandrosterone sulfate; dihydrofolate; digalactosylceramidesulfate; deoxyinosine; deoxyuridine; 16-glucuronide-estriol; estrone-glucuronide; estrone 3-sulfate; formate; 6-deoxy-L-galactose; (5-L-glutamyl)-L-amino acid; GDP; betaine; GMP; GQ1b; guanosine; GSSG; GSH; GTP; guanine; H2O2; hypoxanthine; IDP; IMP; inositol; inosine; cystine; leukotriene A4; leukotriene B4; leukotriene C4; LTD4; leukotriene E4; limonene; maltose; maltotriose; NAD+; NADP+; nicotinamide; nifedipine; O2-; hydroxide; D-proline; prostaglandin D2; prostaglandin E1; prostaglandin E2; prostaglandin F2alpha; retinoate; D-serine; sphingosylphosphorylcholine; sphingosine-1-phosphate; serotonin; starch structure 1; starch structure 2; succinate; sucrose; D-tagatose; taurine; paclitaxel; thiocyanate; THF; thymine; thymidine; thyroxine; tolbutamide; trehalose; triiodothyronine; testosterone glucuronide; thiosulfate; UDP; UMP; uracil; urea; uridine; UTP; vitamin D2; vitamin D3; galactosylglycerol; maltodecaose; XTP; ADP-glucose; ADP-mannose; D-ribulose; creatinine; 4-nitrophenyl-phosphate; 5-L-gamma-glutamyl; agmatine; D-glucitol; orotate; spermine dialdehyde; homovanillate; spermine.
Boundary reactions, lysosome, enters the system: cholesterol-ester pool.
Boundary reactions, lysosome, leaves the system: cholesterol-ester pool.